De Novo Triacylglycerol Biosynthesis TG(20:3(5Z,8Z,11Z)/18:3(6Z,9Z,12Z)/20:4(5Z,8Z,11Z,14Z)) (SMP0023239, PW024114)

Organism: Homo sapiens
Category: Metabolic

Description
A triglyceride (TG, triacylglycerol, TAG, or triacylglyceride) is an ester derived from glycerol and three fatty acids. Triglycerides are the main constituents of body fat in humans and other animals, as well as vegetable fat. They are also present in the blood to enable the bidirectional transference of adipose fat and blood glucose from the liver, and are a major component of human skin oils. (Wikipedia) De novo biosynthesis of triglycerides is also known as the phosphatidic acid pathway, and it is mainly associated with the liver and adipose tissue. All membrane-localized enzymes are coloured dark green in the image. First, dihydroxyacetone phosphate (or glycerone phosphate) from glycolysis is used by the cytosolic enzyme glycerol-3-phosphate dehydrogenase [NAD(+)] to synthesize sn-glycerol 3-phosphate. Second, the mitochondrial outer membrane enzyme glycerol-3-phosphate acyltransferase esterifies an acyl-group to the sn-1 position of sn-glycerol 3-phosphate to form 1-acyl-sn-glycerol 3-phosphate (lysophosphatidic acid or LPA). The next three steps are localized to the endoplasmic reticulum membrane. The enzyme 1-acyl-sn-glycerol-3-phosphate acyltransferase converts LPA into phosphatidic acid (1,2-diacyl-sn-glycerol 3-phosphate) by esterifying an acyl-group to the sn-2 position of the glycerol backbone. Next, magnesium-dependent phosphatidate phosphatase catalyzes the conversion of phosphatidic acid into diacylglycerol. Last, the enzyme diacylglycerol O-acyltransferase synthesizes triacylglycerol from diacylglycerol and a fatty acyl-CoA.

Steps
1. NADH + Dihydroxyacetone phosphate + Hydrogen Ion => NAD + Glycerol 3-phosphate; enzyme: Glycerol-3-phosphate dehydrogenase [NAD(+)], cytoplasmic (GPD1)
2. Meadoyl-CoA + Glycerol 3-phosphate => Coenzyme A + LPA(20:3(5Z,8Z,11Z)/0:0); enzyme: Glycerol-3-phosphate acyltransferase 1, mitochondrial (GPAM)
3. gamma-Linolenoyl-CoA + LPA(20:3(5Z,8Z,11Z)/0:0) => Coenzyme A + PA(20:3(5Z,8Z,11Z)/18:3(6Z,9Z,12Z)); enzyme: 1-acyl-sn-glycerol-3-phosphate acyltransferase alpha (AGPAT1)
4. Water + PA(20:3(5Z,8Z,11Z)/18:3(6Z,9Z,12Z)) => Phosphate + DG(20:3(5Z,8Z,11Z)/18:3(6Z,9Z,12Z)/0:0); enzyme: Phosphatidate phosphatase LPIN1 (LPIN1)
5. Arachidonyl-CoA + DG(20:3(5Z,8Z,11Z)/18:3(6Z,9Z,12Z)/0:0) => Coenzyme A + TG(20:3(5Z,8Z,11Z)/18:3(6Z,9Z,12Z)/20:4(5Z,8Z,11Z,14Z)); enzyme: Diacylglycerol O-acyltransferase 1 (DGAT1)

Linked pathways
Glycolysis via Dihydroxyacetone phosphate

Proteins
Glycerol-3-phosphate acyltransferase 1, mitochondrial (GPAM, Q9HCL2); Glycerol-3-phosphate dehydrogenase [NAD(+)], cytoplasmic (GPD1, P21695); 1-acyl-sn-glycerol-3-phosphate acyltransferase alpha (AGPAT1, Q99943); Diacylglycerol O-acyltransferase 1 (DGAT1, O75907); Phosphatidate phosphatase LPIN1 (LPIN1, Q14693)

Metabolites
Arachidonyl-CoA; Coenzyme A; DG(20:3(5Z,8Z,11Z)/18:3(6Z,9Z,12Z)/0:0); Dihydroxyacetone phosphate; Glycerol 3-phosphate; Hydrogen Ion; LPA(20:3(5Z,8Z,11Z)/0:0); Meadoyl-CoA; NAD; NADH; PA(20:3(5Z,8Z,11Z)/18:3(6Z,9Z,12Z)); Phosphate; TG(20:3(5Z,8Z,11Z)/18:3(6Z,9Z,12Z)/20:4(5Z,8Z,11Z,14Z)); Water; gamma-Linolenoyl-CoA

References
PMID 18238778, PMID 21873652, PMID 16214399, PMID 8944226, PMID 24549054, PMID 7772607, PMID 14702039, PMID 17974005